Glycine, serine, alanine, and threonine metabolism in Methylobacterium mesophilicum SR1.6/6
Subsystem of AGORA 1.03 Methylobacterium mesophilicum SR1.6/6, a genome-scale metabolic model of Methylobacterium mesophilicum SR1.6/6. It holds 21 reactions and 44 genes.

- L-aspartate(1-) + ATP => 4-Phospho-L-aspartate + ADP in the cytosol. aspartate kinase, irreversible, encoded by 908290.3.peg.1665.
- L-Aspartate 4-semialdehyde + NADP+ + phosphate <=> 4-Phospho-L-aspartate + H+ + NADPH in the cytosol. aspartate-semialdehyde dehydrogenase (EC 1.2.1.11), encoded by 908290.3.peg.1677.
- Choline + NAD+ => betaine aldehyde + H+ + NADH in the cytosol. choline dehydrogenase (EC 1.1.1, 1.1.1.1), encoded by g.32388.CDS.3575 or g.32388.CDS.3980 or g.32388.CDS.5445 or g.32388.CDS.5056 or g.32388.CDS.201 or g.32388.CDS.3745 or g.32388.CDS.2017.
- S-Aminomethyldihydrolipoylprotein + 5,6,7,8-Tetrahydrofolate => Dihydrolipolprotein + 5,10-Methylenetetrahydrofolate + Ammonium in the cytosol. glycine cleavage complex (EC 2.1.2.10), encoded by g.32388.CDS.979.
- Dihydrolipolprotein + NAD+ => H+ + Lipoylprotein + NADH in the cytosol. glycine-cleavage complex (EC 1.8.1.4), encoded by g.32388.CDS.5244 or g.32388.CDS.1636.
- L-serine + 5,6,7,8-Tetrahydrofolate <=> Glycine + H2O + 5,10-Methylenetetrahydrofolate in the cytosol. Glycine Hydroxymethyltransferase, Reversible (EC 2.1.2.1), encoded by 908290.3.peg.89.
- Glycine + H+ + Succinyl-CoA => 5-Amino-4-oxopentanoate + CO2 + CoA in the cytosol. 5-aminolevulinate synthase, encoded by g.32388.CDS.4553 or g.32388.CDS.4103 or g.32388.CDS.2218.
- Acetyl-CoA + Glycine <=> L-2-amino-3-oxobutanoic acid + CoA in the cytosol. glycine C-acetyltransferase (EC 2.3.1.29, 2.3.1.37), no gene assigned.
- L-threonine <=> acetaldehyde + Glycine in the cytosol. Threonine Aldolase, encoded by 908290.3.peg.2003 or 908290.3.peg.4684 or 908290.3.peg.4941.
- H+ + 3-hydroxypyruvate + NADH <=> D-glycerate + NAD+ in the cytosol. glycerate dehydrogenase, encoded by g.32388.CDS.1468 or g.32388.CDS.1468 or g.32388.CDS.5708 or g.32388.CDS.1468.
- H+ + 3-hydroxypyruvate + NADPH <=> D-glycerate + NADP+ in the cytosol. Glycerate dehydrogenase (NADP), encoded by g.32388.CDS.1468 or g.32388.CDS.1468.
- L-homoserine + NAD+ <=> L-Aspartate 4-semialdehyde + H+ + NADH in the cytosol. homoserine dehydrogenase (NADH), encoded by 908290.3.peg.5960.
- L-homoserine + NADP+ <=> L-Aspartate 4-semialdehyde + H+ + NADPH in the cytosol. homoserine dehydrogenase (NADPH) (EC 1.1.1.3), encoded by 908290.3.peg.5960.
- ATP + L-homoserine => ADP + H+ + O-phosphonato-L-homoserine(2-) in the cytosol. homoserine kinase (EC 2.7.1.39), encoded by 908290.3.peg.3492.
- H2O + O-phosphonato-L-homoserine(2-) => phosphate + L-threonine in the cytosol. Threonine Synthase (EC 4.2.3.1), encoded by 908290.3.peg.4683 or 908290.3.peg.5355.
- NAD+ + L-threonine => L-2-amino-3-oxobutanoic acid + H+ + NADH in the cytosol. L-threonine dehydrogenase (EC 1.1.1.103), encoded by 908290.3.peg.4996.
- L-threonine => 2-Oxobutanoate + Ammonium in the cytosol. L-Threonine Deaminase (EC 4.3.1.19), encoded by 908290.3.peg.2285 or 908290.3.peg.3719 or 908290.3.peg.4940.
- 3-Phospho-D-glycerate + NAD+ <=> 3-phosphonatooxypyruvate(3-) + H+ + NADH in the cytosol. 3-Phospho-D-glycerateNAD+ 2-oxidoreductase, encoded by 908290.3.peg.1070 or 908290.3.peg.1370 or 908290.3.peg.2391 or 908290.3.peg.3315 or 908290.3.peg.3330 or 908290.3.peg.3970 or 908290.3.peg.4148 or 908290.3.peg.5324 or 908290.3.peg.5889 or 908290.3.peg.918.
- 3-phosphonatooxypyruvate(3-) + L-glutamate(1-) => 2-Oxoglutarate + O-Phospho-L-serine in the cytosol. Phosphoserine Transaminase (EC 2.6.1.52), encoded by 908290.3.peg.1816 or 908290.3.peg.4939 or 908290.3.peg.5414.
- H2O + O-Phospho-L-serine => phosphate + L-serine in the cytosol. Phosphoserine Phosphatase (L-Serine) (EC 3.1.3.3), encoded by 908290.3.peg.3126.
- D-serine => Ammonium + pyruvate in the cytosol. d_Serine deaminase (EC 4.3.1.18), encoded by g.32388.CDS.1810.

Genes: g.32388.CDS.4553, g.32388.CDS.4103, g.32388.CDS.2218, 908290.3.peg.1677, 908290.3.peg.1665, g.32388.CDS.3575, g.32388.CDS.3980, g.32388.CDS.5445, g.32388.CDS.5056, g.32388.CDS.201, g.32388.CDS.3745, g.32388.CDS.2017, g.32388.CDS.979, g.32388.CDS.5244, g.32388.CDS.1636, 908290.3.peg.89, g.32388.CDS.1468, g.32388.CDS.5708, 908290.3.peg.5960, 908290.3.peg.3492, 908290.3.peg.1070, 908290.3.peg.1370, 908290.3.peg.2391, 908290.3.peg.3315, 908290.3.peg.3330, 908290.3.peg.3970, 908290.3.peg.4148, 908290.3.peg.5324, 908290.3.peg.5889, 908290.3.peg.918, 908290.3.peg.1816, 908290.3.peg.4939, 908290.3.peg.5414, 908290.3.peg.3126, g.32388.CDS.1810, 908290.3.peg.2003, 908290.3.peg.4684, 908290.3.peg.4941, 908290.3.peg.4996, 908290.3.peg.2285, 908290.3.peg.3719, 908290.3.peg.4940, 908290.3.peg.4683, 908290.3.peg.5355